Butanoate metabolism in Haloarcula hispanica (strain ATCC 33960 / DSM 4426 / JCM 8911 / NBRC 102182 / NCIMB 2187 / VKM B-1755)
Subsystem of Path2Models BMID000000140911, a genome-scale metabolic model of Haloarcula hispanica (strain ATCC 33960 / DSM 4426 / JCM 8911 / NBRC 102182 / NCIMB 2187 / VKM B-1755). It holds 20 reactions and 41 genes.
The model assigns no subsystems; reactions are grouped by the KEGG pathway of their KEGG reaction, so a group may be only a fragment of its pathway. Arrows are two-way because the pipeline did not curate directions.

1. acetyl-CoA:acetoacetyl-CoA C-acetyltransferase (thioester-hydrolysing, carboxymethyl-forming), EC 2.3.3.10, 4.1.3.5
   H(+) + CoA + (3S)-3-hydroxy-3-methylglutaryl-CoA(5-) <=> acetoacetyl-CoA(4-) + H2O + acetyl-CoA(4-)  (intracellular)
   Genes: hmgB [HAH_2271]

2. Acetyl-CoA:acetyl-CoA C-acetyltransferase, EC 2.3.1.16, 2.3.1.9
   CoA + acetoacetyl-CoA(4-) <=> 2 acetyl-CoA(4-)  (intracellular)
   Genes: HAH_RS03490 [HAH_0717] or HAH_RS07450 [HAH_1533] or HAH_RS07595 [HAH_1562] or HAH_RS16790 [HAH_4356] or HAH_RS16930 [HAH_4385]

3. Acetyl-CoA:formate C-acetyltransferase, EC 1.97.1.4, 2.3.1.54
   CoA + pyruvate <=> acetyl-CoA(4-) + formate  (intracellular)
   Genes: lpdA [HAH_0213] or HAH_RS01025 [HAH_0215] or HAH_RS01030 [HAH_0216] or pdhA [HAH_0217] or HAH_RS02975 [HAH_0613] or pdhA [HAH_0900] or lpdA [HAH_4312] or HAH_RS16575 [HAH_4313] or HAH_RS16580 [HAH_4314] or pdhA [HAH_4315]

4. pyruvate:ferredoxin 2-oxidoreductase (CoA-acetylating), EC 1.2.7.-, 1.2.7.1
   H(+) + CO(2) + reduced ferredoxin + acetyl-CoA(4-) <=> CoA + oxidized ferredoxin + pyruvate  (intracellular)
   Genes: lpdA [HAH_0213] or HAH_RS01025 [HAH_0215] or HAH_RS01030 [HAH_0216] or pdhA [HAH_0217] or HAH_RS02975 [HAH_0613] or pdhA [HAH_0900] or lpdA [HAH_4312] or HAH_RS16575 [HAH_4313] or HAH_RS16580 [HAH_4314] or pdhA [HAH_4315]

5. pyruvate:pyruvate acetaldehydetransferase (decarboxylating), EC 2.2.1.6, 4.1.3.18
   H(+) + 2 pyruvate <=> CO(2) + 2-acetyllactate  (intracellular)
   Genes: HAH_RS04305 [HAH_0884] or ilvB [HAH_1068] or ilvN [HAH_1069] or HAH_RS16620 [HAH_4322] or MetaCyc_GIY3_883_MONOMER or MetaCyc_GIY3_1067_MONOMER or MetaCyc_GIY3_1068_MONOMER or MetaCyc_GIY3_3421_MONOMER

6. Glutaconyl-1-CoA carboxy-lyase, EC 1.3.8.6, 4.1.1.70
   H(+) + trans-glutaconyl-CoA <=> CO(2) + crotonoyl-CoA(4-)  (intracellular)
   Genes: MetaCyc_GIY3_2478_MONOMER

7. (3R)-3-Hydroxybutanoyl-CoA hydro-lyase, EC 1.1.1.36, 4.2.1.55
   H2O + crotonoyl-CoA(4-) <=> (R)-3-hydroxybutanoyl-CoA(4-)  (intracellular)
   Genes: HAH_RS16770 [HAH_4352] or MetaCyc_GIY3_1685_MONOMER

8. R04254, EC 2.3.1.-
   CoA + poly(3-hydroxybutyrate) <=> (R)-3-hydroxybutanoyl-CoA(4-)  (intracellular)
   Genes: phaC [HAH_0154]

9. (S)-3-Hydroxybutanoyl-CoA hydro-lyase, EC 4.2.1.-, 4.2.1.116, 4.2.1.17, 4.2.1.55
   H2O + crotonoyl-CoA(4-) <=> (S)-3-hydroxybutanoyl-CoA(4-)  (intracellular)
   Genes: HAH_RS08200 [HAH_1688] or HAH_RS12075 [HAH_2487] or HAH_RS16770 [HAH_4352]

10. (S)-3-Hydroxybutanoyl-CoA:NADP+ oxidoreductase, EC 1.1.1.157, 1.1.1.35
   H(+) + acetoacetyl-CoA(4-) + NADPH <=> (S)-3-hydroxybutanoyl-CoA(4-) + NADP(+)  (intracellular)
   Genes: HAH_RS04900 [HAH_1008] or HAH_RS06895 [HAH_1418] or HAH_RS16775 [HAH_4353] or HAH_RS08200 [HAH_1688] or HAH_RS12075 [HAH_2487]

11. (S)-3-Hydroxybutanoyl-CoA:NAD+ oxidoreductase, EC 1.1.1.157, 1.1.1.211, 1.1.1.35
   H(+) + NADH(2-) + acetoacetyl-CoA(4-) <=> (S)-3-hydroxybutanoyl-CoA(4-) + NAD(+)  (intracellular)
   Genes: HAH_RS04900 [HAH_1008] or HAH_RS06895 [HAH_1418] or HAH_RS16775 [HAH_4353] or HAH_RS08200 [HAH_1688] or HAH_RS12075 [HAH_2487]

12. (R)-3-Hydroxybutanoate:NAD+ oxidoreductase, EC 1.1.1.30
   (R)-3-hydroxybutanoate + NAD(+) <=> H(+) + NADH(2-) + acetoacetate  (intracellular)
   Genes: HAH_RS06355 [HAH_1303] or MetaCyc_GIY3_1301_MONOMER

13. Succinate-semialdehyde:NAD+ oxidoreductase, EC 1.2.1.16, 1.2.1.24
   2 H(+) + NADH(2-) + succinate(2-) <=> 4-oxobutanoate + H2O + NAD(+)  (intracellular)
   Genes: HAH_RS16655 [HAH_4329]

14. R03544, EC 1.1.1.-
   H(+) + NADH(2-) + butanal <=> butan-1-ol + NAD(+)  (intracellular)

15. R03545, EC 1.1.1.-
   H(+) + butanal + NADPH <=> butan-1-ol + NADP(+)  (intracellular)

16. Succinate-semialdehyde:NADP+ oxidoreductase, EC 1.2.1.16, 1.2.1.79
   2 H(+) + succinate(2-) + NADPH <=> 4-oxobutanoate + H2O + NADP(+)  (intracellular)
   Genes: HAH_RS16655 [HAH_4329] or MetaCyc_GIY3_3428_MONOMER

17. 4-aminobutanoate:2-oxoglutarate aminotransferase, EC 2.6.1.19
   4-oxobutanoate + L-glutamate <=> 4-aminobutanoate + 2-oxoglutarate  (intracellular)
   Genes: HAH_RS06040 [HAH_1241] or MetaCyc_GIY3_1239_MONOMER

18. 4-aminobutyrate transaminase (pyruvate dependent), EC 2.6.1.-, 2.6.1.96
   4-oxobutanoate + L-alanine zwitterion <=> 4-aminobutanoate + pyruvate  (intracellular)
   Genes: HAH_RS06040 [HAH_1241]

19. Butanoyl-CoA:acetate CoA-transferase, EC 2.8.3.8
   acetyl-CoA(4-) + butyrate <=> butanoyl-CoA + acetate  (intracellular)

20. Succinate:ubiquinone oxidoreductase, EC 1.3.5.1
   succinate(2-) + Ubiquinone <=> Ubiquinol + fumarate(2-)  (intracellular)
   Genes: HAH_RS04345 [HAH_0893] or sdhC [HAH_1703] or HAH_RS08270 [HAH_1704] or HAH_RS08275 [HAH_1705] or HAH_RS08285 [HAH_1707]